Inorganic Ion Transport and Metabolism in Achromobacter xylosoxidans
Subsystem of Achromobacter xylosoxidans NJ810_G1325 (cristalzucsd/Achromobacter_xylosoxidans), a genome-scale metabolic model of Achromobacter xylosoxidans. It holds 78 reactions and 51 genes.
The model file names no subsystems; reactions are grouped by the subsystem or pathway that their identifiers have in BiGG, VMH, KEGG or MetaCyc, so a group may be only a fragment of its pathway.

reaction | equation | compartment | EC | gene rule | PMID
H2SO: Hydrogen sulfide oxidation | 2 O2 + Hydrogen sulfide => 2 H+ + Sulfate | cytoplasm | - | - | -
O2tpp: O2 transport via diffusion (periplasm) | O2 [periplasm] <=> O2 [cytoplasm] | several | - | none (spontaneous) | -
FEENTERtex: Enterochelin transport (secretion periplasm) | H+ [periplasm] + Enterochelin [periplasm] => H+ [cytoplasm] + Enterochelin [extracellular] | several | - | fig|85698.283.peg.5573 | -
FEENTERexs: Enterobactin Fe(III) binding (spontaneous) | Iron (Fe3+) + Enterochelin => Fe-enterobactin | extracellular | - | none (spontaneous) | -
CYANSTpp: Cyanide sulfurtransferase (periplasmic) | Hydrogen cyanide + Thiosulfate => Thiocyanate + H+ + Sulfite | periplasm | 2.8.1.1 | fig|85698.283.peg.4371 or fig|85698.283.peg.3115 | -
NOtpp: NO transport (diffusion) | Nitric oxide [periplasm] <=> Nitric oxide [cytoplasm] | several | - | none (spontaneous) | -
N2Otpp: Nitrious oxide transport (diffusion) | Nitrous oxide [periplasm] <=> Nitrous oxide [cytoplasm] | several | - | none (spontaneous) | -
FECRMexs: Ferrichrome Fe(III)-loading reaction (spontaneous) | Ferrichrome minus Fe(III) + Iron (Fe3+) => Ferrichrome | extracellular | - | none (spontaneous) | -
ARBTNexs: Aerobactin Fe-loading reaction (spontaneous) | Aerobactin minus Fe3 + Iron (Fe3+) => Aerobactin | extracellular | - | none (spontaneous) | -
FEOXAMexs: Ferroxamine Fe3-loading reaction (spontaneous) | Iron (Fe3+) + Ferroxamine minus Fe(3) => Generic ferrioxamine-Fe-III | extracellular | - | none (spontaneous) | -
FE3HOXexs: Fe(III) hydroxamate Fe-loading reaction (spontaneaous) | Iron (Fe3+) + Fe(III)hydoxamate, unloaded => Fe(III)hydroxamate | extracellular | - | none (spontaneous) | -
AGt3: Silver transport out via proton antiport | H+ [extracellular] + Silver [cytoplasm] => Silver [extracellular] + H+ [cytoplasm] | several | - | fig|85698.283.peg.214 and fig|85698.283.peg.5788 and fig|85698.283.peg.4684 | -
CPGNexs: Coprogen Fe-loading reaction (spontaneaous) | Coprogen unloaded (no Fe(III)) + Iron (Fe3+) => Coprogen | extracellular | - | none (spontaneous) | -
NAt3_2pp: Sodium proton antiporter (H:NA is 2) (periplasm) | 2 H+ [periplasm] + Sodium [cytoplasm] => 2 H+ [cytoplasm] + Sodium [periplasm] | several | - | fig|85698.283.peg.280 | -
NH4tpp: Ammonia reversible transport (periplasm) | Ammonium [periplasm] <=> Ammonium [cytoplasm] | several | - | fig|85698.283.peg.1635 | -
NO3t7pp: Nitrate transport in via nitrite antiport (periplasm) | Nitrate [periplasm] + Nitrite [cytoplasm] => Nitrite [periplasm] + Nitrate [cytoplasm] | several | - | fig|85698.283.peg.2597 or fig|85698.283.peg.2596 | -
PIuabcpp: Phosphate transport via ABC system (uptake, periplasm) | ATP [cytoplasm] + H2O [cytoplasm] + Phosphate [periplasm] => H+ [cytoplasm] + ADP [cytoplasm] + 2 Phosphate [cytoplasm] | several | 3.6.3.27 | fig|85698.283.peg.1418 and fig|85698.283.peg.1416 and fig|85698.283.peg.1417 and fig|85698.283.peg.1419 | -
TUNGSabcpp: Tungstate transport via ABC system (periplasm) | ATP [cytoplasm] + Tungstate [periplasm] + H2O [cytoplasm] => H+ [cytoplasm] + ADP [cytoplasm] + Phosphate [cytoplasm] + Tungstate [cytoplasm] | several | 3.6.3.55 | fig|85698.283.peg.4086 and fig|85698.283.peg.4085 and fig|85698.283.peg.4084 | -
MOBDabcpp: Molybdate transport via ABC system (periplasm) | ATP [cytoplasm] + Molybdate [periplasm] + H2O [cytoplasm] => H+ [cytoplasm] + ADP [cytoplasm] + Phosphate [cytoplasm] + Molybdate [cytoplasm] | several | 3.6.3.29 | fig|85698.283.peg.4086 and fig|85698.283.peg.4085 and fig|85698.283.peg.4084 | -
MG2uabcpp: Magnesium (Mg+2) ABC transporter (ubtake, periplasm) | ATP [cytoplasm] + Magnesium [periplasm] + H2O [cytoplasm] => H+ [cytoplasm] + Magnesium [cytoplasm] + ADP [cytoplasm] + Phosphate [cytoplasm] | several | 3.6.3.2 | fig|85698.283.peg.5024 | -
MG2t3_2pp: Magnesium (Mg+2) transport in/out via proton antiport (periplasm) | 2 H+ [cytoplasm] + Magnesium [periplasm] <=> 2 H+ [periplasm] + Magnesium [cytoplasm] | several | - | - | -
SO2tpp: SO2 transport via diffusion (periplasm) | Sulfur dioxide [periplasm] <=> Sulfur dioxide [cytoplasm] | several | - | none (spontaneous) | -
NAt3pp: Sodium transport out via proton antiport (cytoplasm to periplasm) | H+ [periplasm] + Sodium [cytoplasm] => H+ [cytoplasm] + Sodium [periplasm] | several | - | fig|85698.283.peg.3699 | -
SO4t2pp: Sulfate transport in via proton symport (periplasm to cytoplasm) | H+ [periplasm] + Sulfate [periplasm] => H+ [cytoplasm] + Sulfate [cytoplasm] | several | - | - | -
CAt6pp: Calcium / sodium antiporter (1:1) | Sodium [periplasm] + Calcium [cytoplasm] <=> Calcium [periplasm] + Sodium [cytoplasm] | several | - | - | -
CA2t3pp: Calcium (Ca+2) transport out via proton antiport (periplasm) | H+ [periplasm] + Calcium [cytoplasm] => Calcium [periplasm] + H+ [cytoplasm] | several | - | fig|85698.283.peg.3699 | -
MG2tpp: Magnesium (+2) transport in via diffusion | Magnesium [periplasm] => Magnesium [cytoplasm] | several | - | fig|85698.283.peg.5216 | -
CLt3_2pp: Chloride transport out via proton antiport (2:1) (periplasm) | H+ [cytoplasm] + 2 Chloride [periplasm] => H+ [periplasm] + 2 Chloride [cytoplasm] | several | - | fig|85698.283.peg.18 | -
FE3DCITexs: Dicitrate Fe(III) binding (spontaneous) | 2 Citrate + Iron (Fe3+) => Fe(III)dicitrate | extracellular | - | none (spontaneous) | -
SELabcpp: Selenatenate transport via ABC system (periplasm) | ATP [cytoplasm] + Selenate [periplasm] + H2O [cytoplasm] => H+ [cytoplasm] + ADP [cytoplasm] + Phosphate [cytoplasm] + Selenate [cytoplasm] | several | - | fig|85698.283.peg.2518 or fig|85698.283.peg.2517 | -
PIt2rpp: Phosphate reversible transport via symport (periplasm) | H+ [periplasm] + Phosphate [periplasm] => H+ [cytoplasm] + Phosphate [cytoplasm] | several | - | fig|85698.283.peg.1284 | -
CLtipp: Chloride ion transport in via diffusion (periplasm) | Chloride [periplasm] => Chloride [cytoplasm] | several | - | fig|85698.283.peg.18 | -
PItpp: Phosphate export via facillated diffusion (periplasm) | Phosphate [cytoplasm] => Phosphate [periplasm] | several | - | fig|85698.283.peg.4375 | -
FE3DCITR5: Ferric-dicitrate reductase via nadph | 2 Fe(III)dicitrate + NADPH => H+ + 2 Fe2+ + NADP+ + 4 Citrate | cytoplasm | - | fig|85698.283.peg.531 | -
FE2t3pp: Iron (Fe+2) transport out via proton antiport (periplasm) | H+ [periplasm] + Fe2+ [cytoplasm] => Fe2+ [periplasm] + H+ [cytoplasm] | several | - | fig|85698.283.peg.2750 | -
FEROpp: Ferroxidase | 4 Fe2+ + 4 H+ + O2 => 2 H2O + 4 Iron (Fe3+) | periplasm | 1.16.3.1 | fig|85698.283.peg.5927 | -
FE3abcpp: Iron (III) transport via ABC system (periplasm to cytoplasm) | ATP [cytoplasm] + H2O [cytoplasm] + Iron (Fe3+) [periplasm] => H+ [cytoplasm] + ADP [cytoplasm] + Phosphate [cytoplasm] + Iron (Fe3+) [cytoplasm] | several | 3.6.3.30 | - | -
FE2t2pp: Iron (II) transport in via proton symport (periplasm) | Fe2+ [periplasm] + H+ [periplasm] => H+ [cytoplasm] + Fe2+ [cytoplasm] | several | - | fig|85698.283.peg.3319 | -
FE2tpp: Iron (+2) transport in via permease (no H+) | Fe2+ [periplasm] => Fe2+ [cytoplasm] | several | - | fig|85698.283.peg.711 | -
TSULabcpp: Thiosulfate transport via ABC system (periplasm) | ATP [cytoplasm] + H2O [cytoplasm] + Thiosulfate [periplasm] => H+ [cytoplasm] + ADP [cytoplasm] + Phosphate [cytoplasm] + Thiosulfate [cytoplasm] | several | 3.6.3.25 | fig|85698.283.peg.4432 | -
SULabcpp: Sulfate transport via ABC system (periplasm) | ATP [cytoplasm] + H2O [cytoplasm] + Sulfate [periplasm] => H+ [cytoplasm] + ADP [cytoplasm] + Phosphate [cytoplasm] + Sulfate [cytoplasm] | several | 3.6.3.25 | fig|85698.283.peg.4432 | -
FDMO: FMNH2-dependent monooxygenase | O2 + Isethionic acid + Reduced FMN => H+ + Sulfite + H2O + FMN + Glycolaldehyde | cytoplasm | 1.14.14.5 | fig|85698.283.peg.5738 | -
FDMO3: FMNH2-dependent monooxygenase (ethanesulfonate) | O2 + Reduced FMN + Ethanesulfonate => H+ + Sulfite + H2O + FMN + Acetaldehyde | cytoplasm | - | fig|85698.283.peg.5738 | -
FDMO4: FMNH2-dependent monooxygenase (butanesulfonate) | O2 + Butanesulfonate + Reduced FMN => Butanal + H+ + Sulfite + H2O + FMN | cytoplasm | 1.14.14.5 | fig|85698.283.peg.5738 | -
FDMO6: FMNH2-dependent monooxygenase (sulfoacetate) | O2 + Sulfoacetate + Reduced FMN => H+ + Sulfite + Glyoxylate + H2O + FMN | cytoplasm | - | fig|85698.283.peg.5738 | -
FDMO2: FMNH2-dependent monooxygenase (methanesulfonate) | O2 + Reduced FMN + Methanesulfonate => H+ + Formaldehyde + Sulfite + H2O + FMN | cytoplasm | 1.14.14.34, 1.14.14.5 | fig|85698.283.peg.5738 | -
AMPNTAT: Aminoalkylphosphonate N-acetyltransferase | Acetyl-CoA + Aminomethylphosphonate => 2-N-acetamidomethylphosphonate + CoA | cytoplasm | - | fig|85698.283.peg.2073 | -
DHBSZ3FEabcpp: 23dhbsz3 Fe III transport via ABC system periplasm | ATP [cytoplasm] + H2O [cytoplasm] + 2-3-dihydroxybenzoylserine trimer-Fe-III [periplasm] => H+ [cytoplasm] + ADP [cytoplasm] + Phosphate [cytoplasm] + 2-3-dihydroxybenzoylserine trimer-Fe-III [cytoplasm] | several | - | fig|85698.283.peg.1158 and fig|85698.283.peg.3140 and fig|85698.283.peg.3141 and fig|85698.283.peg.3142 | -
FE3DHBZS3R: Fe(III)-(2,3-dihydroxybenzoylserine)3 reductase via NADPH | NADPH + 2 2-3-dihydroxybenzoylserine trimer-Fe-III => 3 H+ + 2 Fe2+ + NADP+ + 2 2-3-dihydroxybenzoylserine trimer | cytoplasm | - | fig|85698.283.peg.531 | -
FE3HOXabcpp: Ferric-dicitrate transport via ABC system (periplasm) | ATP [cytoplasm] + H2O [cytoplasm] + Fe(III)hydroxamate [periplasm] => H+ [cytoplasm] + ADP [cytoplasm] + Phosphate [cytoplasm] + Fe(III)hydroxamate [cytoplasm] | several | - | fig|85698.283.peg.1158 and fig|85698.283.peg.3140 | -
HG2t3pp: Mercury (Hg+2) transport out via proton antiport (periplasm) | H+ [periplasm] + Mercury charged 2 [cytoplasm] => H+ [cytoplasm] + Mercury charged 2 [periplasm] | several | - | fig|85698.283.peg.2750 | -
HG2abcpp: Mercury (Hg+2) ABC transporter (periplasm) | Mercury charged 2 [cytoplasm] + ATP [cytoplasm] + H2O [cytoplasm] => H+ [cytoplasm] + ADP [cytoplasm] + Phosphate [cytoplasm] + Mercury charged 2 [periplasm] | several | - | fig|85698.283.peg.2183 | -
CU1abcpp: Copper (Cu +1) ABC transporter (periplasm) | ATP [cytoplasm] + H2O [cytoplasm] + Cu+ [cytoplasm] => H+ [cytoplasm] + ADP [cytoplasm] + Phosphate [cytoplasm] + Cu+ [periplasm] | several | 3.6.3.54 | fig|85698.283.peg.2183 | -
FE3DCITabcpp: Iron transport from ferric-dicitrate via ABC system (periplasm) | ATP [cytoplasm] + H2O [cytoplasm] + Fe(III)dicitrate [periplasm] => H+ [cytoplasm] + ADP [cytoplasm] + Phosphate [cytoplasm] + Iron (Fe3+) [cytoplasm] + 2 Citrate [cytoplasm] | several | - | fig|85698.283.peg.3140 and fig|85698.283.peg.1158 | -
FECRMabcpp: Ferrichrome transport via ABC system (periplasm) | ATP [cytoplasm] + Ferrichrome [periplasm] + H2O [cytoplasm] => H+ [cytoplasm] + ADP [cytoplasm] + Phosphate [cytoplasm] + Ferrichrome [cytoplasm] | several | 3.6.3.34 | fig|85698.283.peg.1158 and fig|85698.283.peg.3140 and fig|85698.283.peg.3141 | -
FEENTERabcpp: Fe-enterobactin transport via ABC system (periplasm) | ATP [cytoplasm] + H2O [cytoplasm] + Fe-enterobactin [periplasm] => H+ [cytoplasm] + ADP [cytoplasm] + Phosphate [cytoplasm] + Fe-enterobactin [cytoplasm] | several | 3.6.3.34 | (fig|85698.283.peg.1158 and fig|85698.283.peg.3140 and fig|85698.283.peg.3141) or fig|85698.283.peg.3142 | -
FEENTERR4: Fe-enterobactin reduction via nadph | NADPH + 2 Fe-enterobactin => H+ + 2 Fe2+ + NADP+ + 2 Enterochelin | cytoplasm | - | fig|85698.283.peg.531 | -
Kt2pp: Potassium transport in via proton symport (periplasm) | H+ [periplasm] + Potassium [periplasm] => H+ [cytoplasm] + Potassium [cytoplasm] | several | - | fig|85698.283.peg.385 or fig|85698.283.peg.384 | -
Kt3pp: Potassium transport out via proton antiport (periplasm) | H+ [periplasm] + Potassium [cytoplasm] => H+ [cytoplasm] + Potassium [periplasm] | several | - | fig|85698.283.peg.3699 or fig|85698.283.peg.4770 | -
Kabcpp: Potassium ABC transporter (periplasm) | ATP [cytoplasm] + H2O [cytoplasm] + Potassium [periplasm] => H+ [cytoplasm] + ADP [cytoplasm] + Phosphate [cytoplasm] + Potassium [cytoplasm] | several | 3.6.3.10, 3.6.3.12 | fig|85698.283.peg.4813 and fig|85698.283.peg.4812 and (fig|85698.283.peg.4811 or fig|85698.283.peg.4811) | -
NI2uabcpp: Nickel transport via ABC system (uptake, periplasm) | ATP [cytoplasm] + Nickel [periplasm] + H2O [cytoplasm] => H+ [cytoplasm] + Nickel [cytoplasm] + ADP [cytoplasm] + Phosphate [cytoplasm] | several | 3.6.3.24 | fig|85698.283.peg.5024 | -
NI2t3pp: Nickle (Ni+2) transport out via proton antiport (periplasm) | Nickel [cytoplasm] + H+ [periplasm] => H+ [cytoplasm] + Nickel [periplasm] | several | - | fig|85698.283.peg.2750 or fig|85698.283.peg.4469 | -
NI2tpp: Nickel (+2) transport in via permease (no H+) | Nickel [periplasm] => Nickel [cytoplasm] | several | - | fig|85698.283.peg.3802 | -
NI2abcpp: Nickle (Ni+2) ABC transporter (periplasm) | Nickel [cytoplasm] + ATP [cytoplasm] + H2O [cytoplasm] => H+ [cytoplasm] + ADP [cytoplasm] + Phosphate [cytoplasm] + Nickel [periplasm] | several | 3.6.3.24 | fig|85698.283.peg.2183 | -
CU2abcpp: Copper (Cu+2) ABC transporter (periplasm) | ATP [cytoplasm] + Copper [cytoplasm] + H2O [cytoplasm] => Copper [periplasm] + H+ [cytoplasm] + ADP [cytoplasm] + Phosphate [cytoplasm] | several | 3.6.3.4 | fig|85698.283.peg.2183 or fig|85698.283.peg.1877 or fig|85698.283.peg.4056 or fig|85698.283.peg.4056 | -
CU2tpp: Copper transport in via permease (no H+) | Copper [periplasm] => Copper [cytoplasm] | several | - | fig|85698.283.peg.711 | -
CD2abcpp: Cadmium (Cd+2) ABC transporter (periplasm) | Cadmium [cytoplasm] + ATP [cytoplasm] + H2O [cytoplasm] => H+ [cytoplasm] + Cadmium [periplasm] + ADP [cytoplasm] + Phosphate [cytoplasm] | several | 3.6.3.46, 3.6.3.3 | fig|85698.283.peg.1877 or fig|85698.283.peg.2183 | -
CD2tpp: Cadmium (+2) transport in via permease (no H+) | Cadmium [periplasm] => Cadmium [cytoplasm] | several | - | fig|85698.283.peg.711 | -
CD2t3pp: Cadmium (Cd+2) transport out via proton antiport (periplasm) | Cadmium [cytoplasm] + H+ [periplasm] => H+ [cytoplasm] + Cadmium [periplasm] | several | - | fig|85698.283.peg.4469 | -
ZN2tpp: Zinc transport in via permease (no H+) | Zinc [periplasm] => Zinc [cytoplasm] | several | - | fig|85698.283.peg.711 | -
ZN2t3pp: Zinc (Zn+2) transport out via proton antiport (periplasm) | H+ [periplasm] + Zinc [cytoplasm] => H+ [cytoplasm] + Zinc [periplasm] | several | - | fig|85698.283.peg.4469 | -
ZNabcpp: Zinc (Zn+2) transport via ABC system (periplasm) | Zinc [periplasm] + ATP [cytoplasm] + H2O [cytoplasm] => H+ [cytoplasm] + ADP [cytoplasm] + Phosphate [cytoplasm] + Zinc [cytoplasm] | several | 3.6.3.5 | fig|85698.283.peg.222 and fig|85698.283.peg.223 and fig|85698.283.peg.221 | -
ZN2abcpp: Zinc (Zn+2) ABC transporter, efflux (periplasm) | Zinc [cytoplasm] + ATP [cytoplasm] + H2O [cytoplasm] => H+ [cytoplasm] + ADP [cytoplasm] + Phosphate [cytoplasm] + Zinc [periplasm] | several | 3.6.3.5 | fig|85698.283.peg.2183 | -
COBALT2tpp: Cobalt transport in via permease (no H+) | Co2+ [periplasm] => Co2+ [cytoplasm] | several | - | fig|85698.283.peg.3802 | -
COBALT2t3pp: Cobalt (Co+2) transport out via proton antiport (periplasm) | H+ [periplasm] + Co2+ [cytoplasm] => H+ [cytoplasm] + Co2+ [periplasm] | several | - | fig|85698.283.peg.4469 | -
COBALT2abcpp: Cobalt (Co+2) ABC transporter (periplasm) | ATP [cytoplasm] + Co2+ [cytoplasm] + H2O [cytoplasm] => H+ [cytoplasm] + ADP [cytoplasm] + Phosphate [cytoplasm] + Co2+ [periplasm] | several | - | fig|85698.283.peg.2183 | -
MN2tpp: Manganese transport in via permease (no H+) | Manganese [periplasm] => Manganese [cytoplasm] | several | - | fig|85698.283.peg.711 | -
MN2t3pp: Manganese (Mn+2) transport out via proton antiport (periplasm) | Manganese [cytoplasm] + H+ [periplasm] => H+ [cytoplasm] + Manganese [periplasm] | several | - | fig|85698.283.peg.4469 | -

Genes: fig|85698.283.peg.385, fig|85698.283.peg.384, fig|85698.283.peg.5573, fig|85698.283.peg.4371, fig|85698.283.peg.3115, fig|85698.283.peg.5927, fig|85698.283.peg.214, fig|85698.283.peg.5788, fig|85698.283.peg.4684, fig|85698.283.peg.3319, fig|85698.283.peg.4813, fig|85698.283.peg.4812, fig|85698.283.peg.4811, fig|85698.283.peg.280, fig|85698.283.peg.1635, fig|85698.283.peg.2597, fig|85698.283.peg.2596, fig|85698.283.peg.1418, fig|85698.283.peg.1416, fig|85698.283.peg.1417, fig|85698.283.peg.1419, fig|85698.283.peg.4086, fig|85698.283.peg.4085, fig|85698.283.peg.4084, fig|85698.283.peg.5024, fig|85698.283.peg.2183, fig|85698.283.peg.1877, fig|85698.283.peg.4056, fig|85698.283.peg.3699, fig|85698.283.peg.4770, fig|85698.283.peg.711, fig|85698.283.peg.3802, fig|85698.283.peg.5216, fig|85698.283.peg.18, fig|85698.283.peg.531, fig|85698.283.peg.2518, fig|85698.283.peg.2517, fig|85698.283.peg.1284, fig|85698.283.peg.4375, fig|85698.283.peg.4432, fig|85698.283.peg.5738, fig|85698.283.peg.2073, fig|85698.283.peg.1158, fig|85698.283.peg.3140, fig|85698.283.peg.3141, fig|85698.283.peg.3142, fig|85698.283.peg.4469, fig|85698.283.peg.2750, fig|85698.283.peg.222, fig|85698.283.peg.223, fig|85698.283.peg.221